1144317.0 (lanl/friendlyNets): Histidine metabolism
Organism: Acidovorax sp. CF316
16 reactions and 23 genes.
The model file names no subsystems; reactions are grouped by the subsystem or pathway that their identifiers have in BiGG, VMH, KEGG or MetaCyc, so a group may be only a fragment of its pathway.

- L-histidinol-phosphate + 2-Oxoglutarate <-> imidazole acetol-phosphate + L-Glutamate in the cytosol. 5-Amino-2-oxopentanoate:2-oxoglutarate aminotransferase (EC 2.6.1.9), encoded by EJE51996.1.
- H2O + N-Formyl-L-glutamate <-> L-Glutamate + Formate in the cytosol. N-Formyl-L-glutamate amidohydrolase (EC 3.5.1.68), encoded by EJE51249.1 or EJE53495.1.
- ATP + PRPP -> Phosphoribosyl-ATP + PPi + H+ in the cytosol. 1-(5-phospho-D-ribosyl)-ATP:diphosphate phospho-alpha-D-ribosyl-transferase (EC 2.4.2.17), encoded by EJE54634.1 or EJE52002.1.
- H2O + Phosphoribosyl-ATP -> PPi + 2 H+ + Phosphoribosyl-AMP in the cytosol. Phosphoribosyl-ATP pyrophosphohydrolase (EC 3.6.1.31), encoded by EJE51986.1.
- Phosphoribosyl-AMP + H2O <-> phosphoribosylformiminoaicar-phosphate in the cytosol. 1-(5-phospho-D-ribosyl)-AMP 1,6-hydrolase (EC 3.5.4.19), encoded by EJE51987.1.
- H+ + phosphoribosylformiminoaicar-phosphate <-> phosphoribulosylformimino-AICAR-phosphate in the cytosol. N-(5'-Phospho-D-ribosylformimino)-5-amino-1- (5''-phospho-D-ribosyl)-4-imidazolecarboxamide ketol-isomerase (EC 5.3.1.16), encoded by EJE51993.1.
- L-Glutamine + phosphoribulosylformimino-AICAR-phosphate -> D-erythro-imidazol-glycerol-phosphate + L-Glutamate + 2 H+ + AICAR in the cytosol. Imidazole-glycerol-3-phosphate synthase (EC 2.4.2.-, 4.1.3.-, 4.3.2.10), encoded by EJE51994.1 or EJE51992.1.
- D-erythro-imidazol-glycerol-phosphate -> H2O + imidazole acetol-phosphate in the cytosol. D-erythro-1-(Imidazol-4-yl)glycerol 3-phosphate hydro-lyase (EC 4.2.1.19), encoded by EJE51995.1.
- H2O + L-histidinol-phosphate -> L-Histidinol + Phosphate in the cytosol. L-Histidinol-phosphate phosphohydrolase (EC 3.1.3.15), encoded by EJE53655.1.
- NAD + L-Histidinol <-> L-Histidinal + NADH + H+ in the cytosol. L-Histidinol:NAD+ oxidoreductase (EC 1.1.1.23), encoded by EJE52001.1.
- H2O + NAD + L-Histidinal -> NADH + 2 H+ + L-Histidine in the cytosol. L-Histidinal:NAD+ oxidoreductase (EC 1.1.1.23), encoded by EJE52001.1.
- L-Histidine -> Urocanate + NH3 in the cytosol. L-histidine ammonia-lyase (urocanate-forming) (EC 4.3.1.3), encoded by EJE51257.1.
- H+ + 4-Imidazolone-5-propanoate <-> H2O + Urocanate in the cytosol. 4,5-Dihydro-4-oxo-5-imidazolepropanoate hydro-lyase (EC 4.2.1.49), encoded by EJE51256.1.
- 4-Imidazolone-5-propanoate + H2O + H+ -> N-Formimino-L-glutamate in the cytosol. 4-imidazolone-5-propanoate amidohydrolase (EC 3.5.2.7), encoded by EJE51253.1.
- N-Formimino-L-glutamate + H2O <-> N-Formyl-L-glutamate + NH3 in the cytosol. N-Formimino-L-glutamate iminohydrolase (EC 3.5.3.13), encoded by EJE51250.1.
- Imidazole acetaldehyde + H2O + NAD -> 4-Imidazoleacetate + NADH + 2 H+ in the cytosol. Imidazole acetaldehyde:NAD+ oxidoreductase (EC 1.2.1.3), encoded by EJE54930.1 or EJE52863.1 or EJE50619.1 or EJE49977.1 or EJE54548.1 or EJE49851.1.

Genes: EJE51996.1, EJE51257.1, EJE51250.1, EJE54634.1, EJE52002.1, EJE53655.1, EJE52001.1, EJE51249.1, EJE53495.1, EJE51987.1, EJE51993.1, EJE51253.1, EJE51994.1, EJE51992.1, EJE54930.1, EJE52863.1, EJE50619.1, EJE49977.1, EJE54548.1, EJE49851.1, EJE51986.1, EJE51256.1, EJE51995.1